One subsystem of S74_minglc_871_04-11-2021 (andreas-wagner-uzh/community-assembly-2022), a genome-scale metabolic model of an organism or community that the file does not name: 8 reactions.
The model file names no subsystems; reactions are grouped by the subsystem or pathway that their identifiers have in BiGG, VMH, KEGG or MetaCyc, so a group may be only a fragment of its pathway.

1. rxn02768
   H2O + Glutaconyl-1-CoA <-> 2-Hydroxyglutaryl-CoA  (cytosol)

2. (R)-Malate hydro-lyase
   mal-D <-> H2O + Maleate  (cytosol)

3. Maleate cis-trans-isomerase
   Maleate -> fum  (cytosol)

4. (S,S)-Butane-2,3-diol:NAD+ oxidoreductase
   NAD + (S,S)-2,3-Butanediol <-> NADH + H+ + ACTN  (cytosol)

5. (R)-Acetoin:NAD+ oxidoreductase
   NAD + (-)-acetoin <-> NADH + H+ + DTYL  (cytosol)

6. butyraldehyde:NAD+ oxidoreductase (CoA-acetylating)
   NAD + CoA + btal -> NADH + H+ + btcoa  (cytosol)

7. Acetoacetyl-CoA hydrolase
   H2O + aacoa -> CoA + acac  (cytosol)

8. Vinylacetyl-CoA delta3-delta2-isomerase
   3-Butenoyl-CoA -> b2coa  (cytosol)

Subsystem: Butanoate metabolism